Vitamin B6 metabolism in Christiangramia forsetii KT0803
Subsystem of Gramella_0 (cgj-tang/MAMBO_MCMC_run), a genome-scale metabolic model of Christiangramia forsetii KT0803. It holds 12 reactions and 9 genes.
The model file names no subsystems; reactions are grouped by the subsystem or pathway that their identifiers have in BiGG, VMH, KEGG or MetaCyc, so a group may be only a fragment of its pathway.

reaction | equation | compartment | EC | gene rule | PMID
D-erythrose 4-phosphate:NAD+ oxidoreductase | H2O + NAD + D-Erythrose4-phosphate => NADH + 2 H+ + 4-Phosphoerythronate | cytosol_0 | 1.2.1.72 | (fig|411154.11.peg.598) or (fig|411154.11.peg.2054) or (fig|411154.11.peg.2609) | -
NAD-dependent threonine 4-phosphate dehydrogenase | NAD + 4-(Phosphonooxy)-threonine <=> NADH + H+ + 2-Amino-3-oxo-4-phosphonooxybutyrate | cytosol_0 | 1.1.1.262 | (fig|411154.11.peg.3219) or (fig|411154.11.peg.3219) | -
rxn05116 | H+ + 2-Amino-3-oxo-4-phosphonooxybutyrate => CO2 + 3-Amino-2-oxopropyl phosphate | cytosol_0 | - | fig|411154.11.peg.3219 | -
pyridoxine 5'-phosphate synthase | 1-deoxy-D-xylulose5-phosphate + 3-Amino-2-oxopropyl phosphate => 2 H2O + Phosphate + H+ + Pyridoxine phosphate | cytosol_0 | 2.6.99.2 | fig|411154.11.peg.212 | -
ATP pyridoxine 5 phosphotransferase | ATP + Pyridoxol <=> ADP + H+ + Pyridoxine phosphate | cytosol_0 | 2.7.1.-, 2.7.1.35 | fig|411154.11.peg.1897 | -
Pyridoxine 5-phosphate:oxygen oxidoreductase (deaminating) | O2 + Pyridoxine phosphate => Pyridoxal phosphate + H2O2 | cytosol_0 | 1.4.3.5 | fig|411154.11.peg.1770 | -
ATP:pyridoxal 5'-phosphotransferase | ATP + Pyridoxal <=> ADP + Pyridoxal phosphate + H+ | cytosol_0 | 2.7.1.35 | fig|411154.11.peg.1897 | -
O-Phospho-4-hydroxy-L-threonine phospho-lyase (adding water) | H2O + 4-(Phosphonooxy)-threonine => Phosphate + 4-Hydroxy-L-threonine | cytosol_0 | 4.2.3.1 | fig|411154.11.peg.1896 | -
ATP:pyridoxal 5'-phosphotransferase | ATP + PM <=> ADP + H+ + Pyridoxamine phosphate | cytosol_0 | 2.7.1.35 | fig|411154.11.peg.1897 | -
Pyridoxamine-5'-phosphate:oxygen oxidoreductase (deaminating) | H2O + O2 + Pyridoxamine phosphate => NH3 + Pyridoxal phosphate + H2O2 | cytosol_0 | 1.4.3.5 | fig|411154.11.peg.1770 | -
O-Phospho-4-hydroxy-L-threonine:2-oxoglutarate aminotransferase | 2-Oxoglutarate + 4-(Phosphonooxy)-threonine <=> L-Glutamate + 2-Oxo-3-hydroxy-4-phosphobutanoate | cytosol_0 | 2.6.1.52 | fig|411154.11.peg.1416 | -
Pyridoxal 5 phosphate synthase | L-Glutamine + Glyceraldehyde3-phosphate + D-Ribulose5-phosphate => 3 H2O + Phosphate + Pyridoxal phosphate + L-Glutamate + H+ | cytosol_0 | - | unknown gene | -